De Novo Triacylglycerol Biosynthesis TG(18:1(11Z)/22:0/22:1(13Z)) (SMP0075082, PW076098)

Organism: Bos taurus
Category: Metabolite Pathway / Metabolic
Propagated by homology from SMP0021748

Summary
A triglyceride (TG, triacylglycerol, TAG, or triacylglyceride) is an ester derived from glycerol and three fatty acids. Triglycerides are the main constituents of body fat in humans and other animals, as well as vegetable fat. They are also present in the blood to enable the bidirectional transference of adipose fat and blood glucose from the liver, and are a major component of human skin oils (Wikipedia). De novo biosynthesis of triglycerides is also known as the phosphatidic acid pathway, and it is mainly associated with the liver and adipose tissue. All membrane-localized enzymes are coloured dark green in the image. First, dihydroxyacetone phosphate (or glycerone phosphate) from glycolysis is used by the cytosolic enzyme glycerol-3-phosphate dehydrogenase [NAD(+)] to synthesize sn-glycerol 3-phosphate. Second, the mitochondrial outer membrane enzyme glycerol-3-phosphate acyltransferase esterifies an acyl-group to the sn-1 position of sn-glycerol 3-phosphate to form 1-acyl-sn-glycerol 3-phosphate (lysophosphatidic acid or LPA). The next three steps are localized to the endoplasmic reticulum membrane. The enzyme 1-acyl-sn-glycerol-3-phosphate acyltransferase converts LPA into phosphatidic acid (1,2-diacyl-sn-glycerol 3-phosphate) by esterifying an acyl-group to the sn-2 position of the glycerol backbone. Next, magnesium-dependent phosphatidate phosphatase catalyzes the conversion of phosphatidic acid into diacylglycerol. Last, the enzyme diacylglycerol O-acyltransferase synthesizes triacylglycerol from diacylglycerol and a fatty acyl-CoA.

Proteins
Glycerol-3-phosphate dehydrogenase [NAD(+)], cytoplasmic (GPD1, Q5EA88); Dihydroxyacetone phosphate acyltransferase (GNPAT, A4IF87); Lipin 1 (LPIN1, E1BPE8); Diacylglycerol O-acyltransferase 1 (DGAT1, Q8MK44); 1-acyl-sn-glycerol-3-phosphate acyltransferase alpha (AGPAT1, Q95JH2)

Metabolites
Coenzyme A; DG(18:1(11Z)/22:0/0:0); Dihydroxyacetone phosphate; Docosanoyl-CoA; Erucoyl-CoA; Glycerol 3-phosphate; Hydrogen Ion; LPA(18:1(11Z)/0:0); NAD; NADH; PA(18:1(11Z)/22:0); Phosphate; TG(18:1(11Z)/22:0/22:1(13Z)); Water; cis-Vaccenoyl-CoA

Reactions and transport
1. NADH + Dihydroxyacetone phosphate + Hydrogen Ion => NAD + Glycerol 3-phosphate; catalysed by Glycerol-3-phosphate dehydrogenase [NAD(+)], cytoplasmic (GPD1)
2. Glycerol 3-phosphate + cis-Vaccenoyl-CoA => Coenzyme A + LPA(18:1(11Z)/0:0); catalysed by Dihydroxyacetone phosphate acyltransferase (GNPAT)
3. Transport: LPA(18:1(11Z)/0:0) [Mitochondrial Outer Membrane] => LPA(18:1(11Z)/0:0) [Endoplasmic Reticulum Membrane]
4. Docosanoyl-CoA + LPA(18:1(11Z)/0:0) => Coenzyme A + PA(18:1(11Z)/22:0); catalysed by 1-acyl-sn-glycerol-3-phosphate acyltransferase alpha (AGPAT1)
5. PA(18:1(11Z)/22:0) + Water => DG(18:1(11Z)/22:0/0:0) + Phosphate; catalysed by Lipin 1 (LPIN1)
6. DG(18:1(11Z)/22:0/0:0) + Erucoyl-CoA => Coenzyme A + TG(18:1(11Z)/22:0/22:1(13Z)); catalysed by Diacylglycerol O-acyltransferase 1 (DGAT1)

Linked pathways
Glycolysis via Dihydroxyacetone phosphate

References
PMID 8944226, PMID 16305752, PMID 11860120, PMID 19393038, PMID 11827942, PMID 12077321